Pathway: Amino sugar and nucleotide sugar metabolism - Alpha proteobacterium HIMB59
KEGG pathway apc00520
Organism: Alpha proteobacterium HIMB59 (Prokaryotes > Bacteria > Alphaproteobacteria > unclassified Pelagibacteraceae)
Genes are placed on KEGG's reference pathway by orthology. The organism may not use every step.
Class: Metabolism > Glycan biosynthesis and metabolism

## UDP-MurNAc biosynthesis, Fru-6P => UDP-MurNAc (module M00995, complete in this genome)
Step 1: D-Fructose 6-phosphate => D-Glucosamine 6-phosphate. L-Glutamine + D-Fructose 6-phosphate <=> L-Glutamate + D-Glucosamine 6-phosphate (R00768, EC 2.6.1.16). Catalysed by glutamine---fructose-6-phosphate transaminase (isomerizing): HIMB59_00000020.
Step 2: D-Glucosamine 6-phosphate <=> alpha-D-Glucosamine 1-phosphate. alpha-D-Glucosamine 1-phosphate <=> D-Glucosamine 6-phosphate (R02060, EC 5.4.2.10). Catalysed by phosphoglucosamine mutase: HIMB59_00000320.
Step 3: alpha-D-Glucosamine 1-phosphate => N-Acetyl-alpha-D-glucosamine 1-phosphate. Acetyl-CoA + alpha-D-Glucosamine 1-phosphate <=> CoA + N-Acetyl-alpha-D-glucosamine 1-phosphate (R05332, EC 2.3.1.157). Catalysed by bifunctional UDP-N-acetylglucosamine pyrophosphorylase / glucosamine-1-phosphate N-acetyltransferase: HIMB59_00000030.
Step 4: N-Acetyl-alpha-D-glucosamine 1-phosphate => UDP-N-acetyl-alpha-D-glucosamine. UTP + N-Acetyl-alpha-D-glucosamine 1-phosphate <=> Diphosphate + UDP-N-acetyl-alpha-D-glucosamine (R00416, EC 2.7.7.23). Catalysed by bifunctional UDP-N-acetylglucosamine pyrophosphorylase / glucosamine-1-phosphate N-acetyltransferase: HIMB59_00000030.
Step 5: UDP-N-acetyl-alpha-D-glucosamine => UDP-N-acetyl-3-(1-carboxyvinyl)-D-glucosamine. Phosphoenolpyruvate + UDP-N-acetyl-alpha-D-glucosamine <=> UDP-N-acetyl-3-(1-carboxyvinyl)-D-glucosamine + Orthophosphate (R00660, EC 2.5.1.7). Catalysed by UDP-N-acetylglucosamine 1-carboxyvinyltransferase: HIMB59_00008500.
Step 6: UDP-N-acetyl-3-(1-carboxyvinyl)-D-glucosamine => UDP-N-acetylmuramate. UDP-N-acetylmuramate + NAD+ <=> UDP-N-acetyl-3-(1-carboxyvinyl)-D-glucosamine + NADH + H+ (R03191, EC 1.3.1.98). Catalysed by UDP-N-acetylmuramate dehydrogenase: HIMB59_00000240. Alternatively: UDP-N-acetylmuramate + NADP+ <=> UDP-N-acetyl-3-(1-carboxyvinyl)-D-glucosamine + NADPH + H+ (R03192, EC 1.3.1.98). Catalysed by UDP-N-acetylmuramate dehydrogenase: HIMB59_00000240.

## UDP-MurNAc biosynthesis, anhMurNAc => UDP-MurNAc (module M00996, partly present)
Step 1: 1,6-Anhydro-N-acetyl-beta-muramate => N-Acetylmuramic acid 6-phosphate. ATP + 1,6-Anhydro-N-acetyl-beta-muramate + H2O <=> ADP + N-Acetylmuramic acid 6-phosphate (R12755, EC 2.7.1.170). Catalysed by anhydro-N-acetylmuramic acid kinase: HIMB59_00013090.
Step 2: N-Acetylmuramic acid 6-phosphate => N-Acetylmuramate. Reaction R11785. No gene is listed for this step.
Step 3: N-Acetylmuramate => N-Acetylmuramic acid alpha-1-phosphate. N-Acetylmuramate + ATP <=> N-Acetylmuramic acid alpha-1-phosphate + ADP (R11024, EC 2.7.1.221). Catalysed by N-acetylmuramate 1-kinase: HIMB59_00005070.
Step 4: N-Acetylmuramic acid alpha-1-phosphate => UDP-N-acetylmuramate. N-Acetylmuramic acid alpha-1-phosphate + UTP <=> UDP-N-acetylmuramate + Diphosphate (R11025, EC 2.7.7.99). Catalysed by N-acetyl-alpha-D-muramate 1-phosphate uridylyltransferase: HIMB59_00005080.

## UDP-Xyl/L-Ara biosynthesis, UDP-Glc => UDP-Xyl => UDP-L-Ala (module M00997, partly present)
Step 1: UDP-glucose => UDP-glucuronate. UDP-glucose + H2O + 2 NAD+ <=> UDP-glucuronate + 2 NADH + 2 H+ (R00286, EC 1.1.1.22). Catalysed by UDPglucose 6-dehydrogenase: HIMB59_00000910, HIMB59_00015010.
Step 2: UDP-glucuronate => UDP-D-xylose. UDP-glucuronate <=> UDP-D-xylose + CO2 (R01384, EC 4.1.1.35). Catalysed by UDP-glucuronate decarboxylase: HIMB59_00002770.
Step 3: UDP-D-xylose <=> UDP-L-arabinose. Reaction R01473. No gene is listed for this step.

## GDP-Man biosynthesis, Fru-6P => GDP-Man (module M01000, partly present)
Step 1: D-Fructose 6-phosphate <=> D-Mannose 6-phosphate. D-Mannose 6-phosphate <=> D-Fructose 6-phosphate (R00772, EC 5.3.1.8). Catalysed by mannose-6-phosphate isomerase: HIMB59_00008760.
Step 2: D-Mannose 6-phosphate <=> D-Mannose 1-phosphate (R01818, EC 5.4.2.8). Catalysed by phosphomannomutase: HIMB59_00010420.
Step 3: D-Mannose 1-phosphate <=> GDP-mannose. Reaction R00885. No gene is listed for this step.

## Further reactions
* alpha-D-Galactose => alpha-D-Galactose 1-phosphate. ATP + alpha-D-Galactose <=> ADP + alpha-D-Galactose 1-phosphate (R01092, EC 2.7.1.6). Catalysed by galactokinase: HIMB59_00005430.
* UDP-glucose <=> UDP-alpha-D-galactose (R00291, EC 5.1.3.2). Catalysed by UDP-glucose 4-epimerase: HIMB59_00005420.
* N-Acetyl-D-glucosamine => N-Acetyl-alpha-D-glucosamine 1-phosphate. N-Acetyl-D-glucosamine + ATP <=> N-Acetyl-alpha-D-glucosamine 1-phosphate + ADP (R08968, EC 2.7.1.162, 2.7.1.-). Catalysed by N-acetylmuramate 1-kinase: HIMB59_00005070.
* Chitobiose => N-Acetyl-D-glucosamine. Chitobiose + H2O <=> 2 N-Acetyl-D-glucosamine (R00022, EC 3.2.1.52). Catalysed by beta-N-acetylhexosaminidase: HIMB59_00010880.
* alpha-D-Glucose 6-phosphate <=> beta-D-Fructose 6-phosphate (R02740, EC 5.3.1.9). Catalysed by glucose-6-phosphate isomerase: HIMB59_00007390.
* alpha-D-Glucose 6-phosphate <=> D-Fructose 6-phosphate (R13199, EC 5.3.1.9). Catalysed by glucose-6-phosphate isomerase: HIMB59_00007390.
* D-Glucose 1-phosphate => dTDP-glucose. dTTP + D-Glucose 1-phosphate <=> Diphosphate + dTDP-glucose (R02328, EC 2.7.7.24). Catalysed by glucose-1-phosphate thymidylyltransferase: HIMB59_00001230.
* GDP-mannose <=> GDP-L-galactose (R00889, EC 5.1.3.18). Catalysed by GDP-D-mannose 3', 5'-epimerase: HIMB59_00002780.
* GDP-mannose <=> GDP-L-gulose (R07672, EC 5.1.3.18). Catalysed by GDP-D-mannose 3', 5'-epimerase: HIMB59_00002780.
* D-Fructose => D-Fructose 6-phosphate. ATP + D-Fructose <=> ADP + D-Fructose 6-phosphate (R00760, EC 2.7.1.4). Catalysed by fructokinase: HIMB59_00006400.

## Modules complete in this genome
* UDP-GlcNAc biosynthesis, prokaryotes, Fru-6P => UDP-GlcNAc (M00909)
* UDP-MurNAc biosynthesis, Fru-6P => UDP-MurNAc (M00995)
